One subsystem of Lactobacillus rhamnosus strain Lrh15 (Tjmoutinho/Lactobacillus), a genome-scale metabolic model of Lacticaseibacillus rhamnosus: 9 reactions and 12 genes.
The model file names no subsystems; reactions are grouped by the subsystem or pathway that their identifiers have in BiGG, VMH, KEGG or MetaCyc, so a group may be only a fragment of its pathway.

1. Methylthioadenosine methylthioribohydrolase, EC 3.2.2.16, 3.2.2.9
   H2O + 5-Methylthioadenosine ⇌ Adenine + 5-Methylthio-D-ribose  (cytosol)
   Genes: 47715_._147_._peg_._2329 and 47715_._147_._peg_._2329

2. S-Adenosyl-L-homocysteine homocysteinylribohydrolase, EC 3.2.2.9
   H2O + S-Adenosyl-homocysteine ⇌ Adenine + S-Ribosylhomocysteine  (cytosol)
   Genes: 47715_._147_._peg_._2329 and 47715_._147_._peg_._2329

3. 5-Methyltetrahydropteroyltri-L-glutamate:L-homocysteine S-methyltransferase, EC 2.1.1.14
   Homocysteine + 5-Methyltetrahydropteroyltri-L-glutamate ⇌ L-Methionine + Tetrahydropteroyltri-L-glutamate  (cytosol)
   Genes: 47715_._147_._peg_._357

4. ATP:L-methionine S-adenosyltransferase, EC 2.5.1.6
   H2O + ATP + L-Methionine → Phosphate + PPi + S-Adenosyl-L-methionine + H+  (cytosol)
   Genes: 47715_._147_._peg_._1033

5. 2-keto-4-methylthiobutyrate transamination, EC 2.6.1.5, 2.6.1.57
   L-Glutamate + 4-methylthio 2-oxobutyrate ⇌ 2-Oxoglutarate + L-Methionine  (cytosol)
   Genes: 47715_._147_._peg_._2028

6. 3-Mercaptolactate:NAD+ oxidoreductase, EC 1.1.1.27
   NAD + 3-Mercaptolactate ⇌ NADH + H+ + Mercaptopyruvate  (cytosol)
   Genes: 47715_._147_._peg_._1921 or 47715_._147_._peg_._1984 or 47715_._147_._peg_._347 or 47715_._147_._peg_._825

7. Succinyl-CoA:L-homoserine O-succinyltransferase, EC 2.3.1.46
   Succinyl-CoA + L-Homoserine → CoA + O-Succinyl-L-homoserine  (cytosol)
   Genes: 47715_._147_._peg_._385

8. O3-acetyl-L-serine:hydrogen-sulfide 2-amino-2-carboxyethyltransferase, EC 2.5.1.47, 2.5.1.65
   H2S + O-Acetyl-L-serine → Acetate + L-Cysteine  (cytosol)
   Genes: 47715_._147_._peg_._384

9. L-Cysteine hydrogen-sulfide-lyase (deaminating; pyruvate-forming), EC 4.1.99.1, 4.4.1.1, 4.4.1.28
   H2O + L-Cysteine → NH3 + Pyruvate + H+ + H2S  (cytosol)
   Genes: 47715_._147_._peg_._380 or 47715_._147_._peg_._1015

Genes: 47715_._147_._peg_._2329, 47715_._147_._peg_._384, 47715_._147_._peg_._357, 47715_._147_._peg_._380, 47715_._147_._peg_._1015, 47715_._147_._peg_._1033, 47715_._147_._peg_._1921, 47715_._147_._peg_._1984, 47715_._147_._peg_._347, 47715_._147_._peg_._825, 47715_._147_._peg_._2028, 47715_._147_._peg_._385

Subsystem: Cysteine and methionine metabolism